NT5004 (franciscozorrilla/melanie_screen_GEMs): Inorganic Ion Transport and Metabolism
Organism: an organism or community that the file does not name
37 reactions and 31 genes.
The model file names no subsystems; reactions are grouped by the subsystem or pathway that their identifiers have in BiGG, VMH, KEGG or MetaCyc, so a group may be only a fragment of its pathway.

1. Arsenate reductase (ASR), EC 1.20.4.1
   Arsenate + 2 Reduced glutathione → Arsenite + Oxidized glutathione + H2O  (cytosol)
   Genes: NZ_CP040530_1_2378

2. Calcium / sodium antiporter (1:1) (CAt6pp)
   Calcium [cytosol] + Sodium [periplasm] ⇌ Sodium [cytosol] + Calcium [periplasm]
   Genes: NZ_CP040530_1_892

3. Cadmium (+2) transport in via permease (no H+) (CD2tpp)
   Cadmium [periplasm] → Cadmium [cytosol]

4. Chloride transport out via proton antiport (2:1) (periplasm) (CLt3_2pp)
   H+ [cytosol] + 2 Chloride [periplasm] → 2 Chloride [cytosol] + H+ [periplasm]
   Genes: NZ_CP040530_1_1838 or NZ_CP040530_1_2558

5. Cobalt II transport via ABC system periplasm I (Cobalt2abcppI)
   ATP [cytosol] + H2O [cytosol] + Co2+ [periplasm] → ADP [cytosol] + Co2+ [cytosol] + H+ [cytosol] + Phosphate [cytosol]
   Genes: NZ_CP040530_1_4278

6. Copper (Cu+2) ABC transporter (periplasm) (CU2abcpp), EC 3.6.3.4
   ATP [cytosol] + Cu2+ [cytosol] + H2O [cytosol] → ADP [cytosol] + H+ [cytosol] + Phosphate [cytosol] + Cu2+ [periplasm]

7. Iron (II) transport via ABC system (periplasm) (FE2abcpp)
   ATP [cytosol] + H2O [cytosol] + Fe2+ [periplasm] → ADP [cytosol] + Fe2+ [cytosol] + H+ [cytosol] + Phosphate [cytosol]
   Genes: NZ_CP040530_1_1731

8. Iron (III) transport via ABC system (periplasm to cytoplasm) (FE3abcpp), EC 3.6.3.30
   ATP [cytosol] + H2O [cytosol] + Fe3+ [periplasm] → ADP [cytosol] + Fe3+ [cytosol] + H+ [cytosol] + Phosphate [cytosol]
   Genes: NZ_CP040530_1_4779

9. Iron transport from ferric-dicitrate via ABC system (periplasm) (FE3DCITabcpp)
   ATP [cytosol] + H2O [cytosol] + Fe(III)dicitrate [periplasm] → ADP [cytosol] + 2 Citrate [cytosol] + Fe3+ [cytosol] + H+ [cytosol] + Phosphate [cytosol]
   Genes: NZ_CP040530_1_4845

10. Fe-enterobactin transport via ABC system (periplasm) (FEENTERabcpp), EC 3.6.3.34
   ATP [cytosol] + H2O [cytosol] + Fe-enterobactin [periplasm] → ADP [cytosol] + Fe-enterobactin [cytosol] + H+ [cytosol] + Phosphate [cytosol]
   Genes: NZ_CP040530_1_4845

11. Fe-enterobactin reduction (Fe(III)-unloading) (FEENTERR3)
   2 Fe-enterobactin + Reduced riboflavin → 2 Enterochelin + 2 Fe2+ + 2 H+ + Riboflavin  (cytosol)

12. Enterochelin transport (secretion periplasm) (FEENTERtex)
   Enterochelin [periplasm] + H+ [periplasm] → H+ [cytosol] + Enterochelin [extracellular space]
   Genes: NZ_CP040530_1_3943

13. Magnesium (Mg+2) ABC transporter (ubtake, periplasm) (MG2uabcpp), EC 3.6.3.2
   ATP [cytosol] + H2O [cytosol] + Magnesium [periplasm] → ADP [cytosol] + H+ [cytosol] + Magnesium [cytosol] + Phosphate [cytosol]
   Genes: NZ_CP040530_1_1939 or NZ_CP040530_1_2394 or NZ_CP040530_1_3717

14. Manganese Mn2 transport via ABC system periplasm (MNabc_1), EC 3.6.3.35
   ATP [cytosol] + H2O [cytosol] + Mn2+ [periplasm] → ADP [cytosol] + H+ [cytosol] + Mn2+ [cytosol] + Phosphate [cytosol]
   Genes: NZ_CP040530_1_4278

15. Molybdate transport via ABC system (periplasm) (MOBDabcpp), EC 3.6.3.29
   ATP [cytosol] + H2O [cytosol] + Molybdate [periplasm] → ADP [cytosol] + H+ [cytosol] + Molybdate [cytosol] + Phosphate [cytosol]
   Genes: NZ_CP040530_1_1705 or NZ_CP040530_1_4214

16. Sodium proton antiporter (H:NA is 2) (periplasm) (NAt3_2pp)
   Sodium [cytosol] + 2 H+ [periplasm] → 2 H+ [cytosol] + Sodium [periplasm]
   Genes: NZ_CP040530_1_3349

17. Sodium transport out via proton antiport (cytoplasm to periplasm) (NAt3pp)
   Sodium [cytosol] + H+ [periplasm] → H+ [cytosol] + Sodium [periplasm]
   Genes: NZ_CP040530_1_1526 or NZ_CP040530_1_4523

18. Ammonia reversible transport (periplasm) (NH4tpp)
   Ammonium [periplasm] ⇌ Ammonium [cytosol]
   Genes: none (spontaneous)

19. Nickel transport via ABC system (uptake, periplasm) (NI2uabcpp), EC 3.6.3.24
   ATP [cytosol] + H2O [cytosol] + Nickel [periplasm] → ADP [cytosol] + H+ [cytosol] + Nickel [cytosol] + Phosphate [cytosol]
   Genes: NZ_CP040530_1_3717 or NZ_CP040530_1_4278

20. O2 transport via diffusion (periplasm) (O2tpp)
   O2 [periplasm] ⇌ O2 [cytosol]
   Genes: none (spontaneous)

21. Phosphate reversible transport via symport (periplasm) (PIt2rpp)
   H+ [periplasm] + Phosphate [periplasm] ⇌ H+ [cytosol] + Phosphate [cytosol]
   Genes: NZ_CP040530_1_2545

22. Phosphate transport via ABC system (uptake, periplasm) (PIuabcpp), EC 3.6.3.27
   ATP [cytosol] + H2O [cytosol] + Phosphate [periplasm] → ADP [cytosol] + H+ [cytosol] + 2 Phosphate [cytosol]
   Genes: NZ_CP040530_1_4053 or (NZ_CP040530_1_2715 and NZ_CP040530_1_4053)

23. Salmochelin s2 Fe III import (SALCHS2FEtonex)
   H+ [periplasm] + Salmochelin-S2-Fe-III [extracellular space] → H+ [cytosol] + Salmochelin-S2-Fe-III [periplasm]
   Genes: NZ_CP040530_1_2380

24. Salmochelin s2 Fe III transport via ABC system periplasm (SALCHS2FEabcpp)
   ATP [cytosol] + H2O [cytosol] + Salmochelin-S2-Fe-III [periplasm] → ADP [cytosol] + H+ [cytosol] + Phosphate [cytosol] + Salmochelin-S2-Fe-III [cytosol]
   Genes: NZ_CP040530_1_4845

25. Salmochelin s2 Fe III reduction and offloading (SALCHS2FER3)
   Reduced riboflavin + 2 Salmochelin-S2-Fe-III → 2 Fe2+ + 2 H+ + Riboflavin + 2 Salmochelin-S2  (cytosol)

26. Salmochelin s2 hydrolase (SALCHS2H)
   H2O + Salmochelin-S2 → Salmochelin-S1 + Salmochelin-SX  (cytosol)

27. Salmochelin s1 hydrolase (SALCHS1H)
   H2O + Salmochelin-S1 → 2,3-dihydroxybenzoylserine + Salmochelin-SX  (cytosol)

28. Salmochelin S4 Fe III transport via ABC system periplasm (SALCHS4FEabcpp)
   ATP [cytosol] + H2O [cytosol] + Salmochelin-S4-Fe-III [periplasm] → ADP [cytosol] + H+ [cytosol] + Phosphate [cytosol] + Salmochelin-S4-Fe-III [cytosol]
   Genes: NZ_CP040530_1_4845

29. Salmochelin S4 Fe III reduction Fe III unloading (SALCHS4FER3)
   Reduced riboflavin + 2 Salmochelin-S4-Fe-III → 2 Fe2+ + 2 H+ + Riboflavin + 2 Salmochelin-S4  (cytosol)

30. Salmochelin S4 transport secretion periplasm (SALCHS4tex)
   H+ [periplasm] + Salmochelin-S4 [periplasm] → H+ [cytosol] + Salmochelin-S4 [extracellular space]

31. Sulfate transport via ABC system (periplasm) (SULabcpp), EC 3.6.3.25
   ATP [cytosol] + H2O [cytosol] + Sulfate [periplasm] → ADP [cytosol] + H+ [cytosol] + Phosphate [cytosol] + Sulfate [cytosol]
   Genes: NZ_CP040530_1_1705 or NZ_CP040530_1_2225 or NZ_CP040530_1_4214

32. Thiosulfate transport via ABC system (periplasm) (TSULabcpp), EC 3.6.3.25
   ATP [cytosol] + H2O [cytosol] + Thiosulfate [periplasm] → ADP [cytosol] + H+ [cytosol] + Phosphate [cytosol] + Thiosulfate [cytosol]
   Genes: NZ_CP040530_1_1705 or NZ_CP040530_1_4214

33. Potassium ABC transporter (periplasm) (Kabcpp), EC 3.6.3.12
   ATP [cytosol] + H2O [cytosol] + Potassium [periplasm] → ADP [cytosol] + H+ [cytosol] + Potassium [cytosol] + Phosphate [cytosol]
   Genes: NZ_CP040530_1_284

34. Potassium transport out via proton antiport (periplasm) (Kt3pp)
   Potassium [cytosol] + H+ [periplasm] → H+ [cytosol] + Potassium [periplasm]
   Genes: NZ_CP040530_1_2492

35. Potassium transport in via proton symport (periplasm) (Kt2pp)
   H+ [periplasm] + Potassium [periplasm] → H+ [cytosol] + Potassium [cytosol]
   Genes: NZ_CP040530_1_1996 or NZ_CP040530_1_1997 or NZ_CP040530_1_2396 or (NZ_CP040530_1_1996 and NZ_CP040530_1_1997) or (NZ_CP040530_1_2573 and NZ_CP040530_1_4077)

36. Zinc (Zn+2) ABC transporter, efflux (periplasm) (ZN2abcpp), EC 3.6.3.5
   ATP [cytosol] + H2O [cytosol] + Zinc [cytosol] → ADP [cytosol] + H+ [cytosol] + Phosphate [cytosol] + Zinc [periplasm]
   Genes: NZ_CP040530_1_370

37. Zinc (Zn+2) transport via ABC system (periplasm) (ZNabcpp), EC 3.6.3.5
   ATP [cytosol] + H2O [cytosol] + Zinc [periplasm] → ADP [cytosol] + H+ [cytosol] + Phosphate [cytosol] + Zinc [cytosol]
   Genes: NZ_CP040530_1_1129 or NZ_CP040530_1_4278

Genes: NZ_CP040530_1_2378, NZ_CP040530_1_892, NZ_CP040530_1_1838, NZ_CP040530_1_2558, NZ_CP040530_1_4278, NZ_CP040530_1_1731, NZ_CP040530_1_4779, NZ_CP040530_1_4845, NZ_CP040530_1_3943, NZ_CP040530_1_284, NZ_CP040530_1_1996, NZ_CP040530_1_1997, NZ_CP040530_1_2396, NZ_CP040530_1_2573, NZ_CP040530_1_4077, NZ_CP040530_1_2492, NZ_CP040530_1_1939, NZ_CP040530_1_2394, NZ_CP040530_1_3717, NZ_CP040530_1_1705, NZ_CP040530_1_4214, NZ_CP040530_1_3349, NZ_CP040530_1_1526, NZ_CP040530_1_4523, NZ_CP040530_1_2545, NZ_CP040530_1_4053, NZ_CP040530_1_2715, NZ_CP040530_1_2380, NZ_CP040530_1_2225, NZ_CP040530_1_370, NZ_CP040530_1_1129